# Cardiolipin Biosynthesis CL(18:1(9Z)/16:0/18:4(6Z,9Z,12Z,15Z)/18:1(9Z)) (SMP0291566)

Organism: Mus musculus
Category: Metabolite Pathway / Metabolic

## Reactions among these elements
1. Cytidine triphosphate + PA(18:1(9Z)/16:0) => Pyrophosphate + CDP-DG(18:1(9Z)/16:0); catalyst: Phosphatidate cytidylyltransferase 2 (Cds2)
2. Dihydroxyacetone phosphate + NADH => Glycerol 3-phosphate + NAD; catalyst: Glycerol-3-phosphate dehydrogenase [NAD(+)], cytoplasmic (Gpd1)
3. CDP-DG(18:1(9Z)/16:0) + Glycerol 3-phosphate => PGP(18:1(9Z)/16:0) + Cytidine monophosphate; catalyst: CDP-diacylglycerol--glycerol-3-phosphate 3-phosphatidyltransferase, mitochondrial (Pgs1)
4. Oleoyl-CoA + Glycerol 3-phosphate => Coenzyme A + LysoPA(18:1(9Z)/0:0); catalyst: Glycerol-3-phosphate acyltransferase (Gpam), glycerol-3-phosphate acyltransferase

## Proteins
Glycerol-3-phosphate dehydrogenase [NAD(+)], cytoplasmic (Gpd1, P13707); Glycerol-3-phosphate dehydrogenase [NAD(+)], cytoplasmic (Gpd1, Q5DTS5); 1-Acyl-sn-glycerol-3-phosphate acyltransferase epsilon (Agpat5, Q9D1E8); 1-acyl-sn-glycerol-3-phosphate acyltransferase epsilon (Agpat5, Q8CGN6); Phosphatidate cytidylyltransferase 2 (Cds2, Q99L43); Phosphatidate cytidylyltransferase 2 (Cds2, Q6NSU1); CDP-diacylglycerol--glycerol-3-phosphate 3-phosphatidyltransferase, mitochondrial (Pgs1, Q8BHF7); CDP-diacylglycerol--glycerol-3-phosphate 3-phosphatidyltransferase, mitochondrial (Pgs1, Q8R4R7); Phosphatidylglycerophosphatase and protein-tyrosine phosphatase 1 (Ptpmt1, Q66GT5); Phosphatidylglycerophosphatase and protein-tyrosine phosphatase 1 (Ptpmt1, Q9D622); Glycerol-3-phosphate acyltransferase; Cardiolipin synthase

## Genes in the diagram
Gpam, Crls1

## Metabolites
CDP-DG(18:1(9Z)/16:0); Coenzyme A; Cytidine monophosphate; Cytidine triphosphate; Dihydroxyacetone phosphate; Glycerol 3-phosphate; Hydrogen Ion; LysoPA(18:1(9Z)/0:0); NAD; NADH; Oleoyl-CoA; PA(18:1(9Z)/16:0); PG(16:0/16:0); PGP(18:1(9Z)/16:0); Phosphate; Pyrophosphate; Water

## Summary
Cardiolipin (CL) is an important component of the inner mitochondrial membrane where it constitutes about 20% of the total lipid composition. It is essential for the optimal function of numerous enzymes that are involved in mitochondrial energy metabolism (Wikipedia). Cardiolipin biosynthesis occurs mainly in the mitochondria, but there also exists an alternative synthesis route for CDP-diacylglycerol that takes place in the endoplasmic reticulum. This second route may supplement this pathway. All membrane-localized enzymes are coloured dark green in the image. First, dihydroxyacetone phosphate (or glycerone phosphate) from glycolysis is used by the cytosolic enzyme glycerol-3-phosphate dehydrogenase [NAD(+)] to synthesize sn-glycerol 3-phosphate. Second, the mitochondrial outer membrane enzyme glycerol-3-phosphate acyltransferase esterifies an acyl-group to the sn-1 position of sn-glycerol 3-phosphate to form 1-acyl-sn-glycerol 3-phosphate (lysophosphatidic acid or LPA). Third, the enzyme 1-acyl-sn-glycerol-3-phosphate acyltransferase converts LPA into phosphatidic acid (PA or 1,2-diacyl-sn-glycerol 3-phosphate) by esterifying an acyl-group to the sn-2 position of the glycerol backbone. PA is then transferred to the inner mitochondrial membrane to continue cardiolipin synthesis. Fourth, magnesium-dependent phosphatidate cytidylyltransferase catalyzes the conversion of PA into CDP-diacylglycerol. Fifth, CDP-diacylglycerol--glycerol-3-phosphate 3-phosphatidyltransferase synthesizes phosphatidylglycerophosphate (PGP). Sixth, phosphatidylglycerophosphatase and protein-tyrosine phosphatase dephosphorylates PGP to form phosphatidylglycerol (PG). Last, cardiolipin synthase catalyzes the synthesis of cardiolipin by transferring a phosphatidyl group from a second CDP-diacylglycerol to PG. It requires a divalent metal cation cofactor.

## References
PMID 3027100, PMID 3755721, PMID 3015943, PMID 1721057, PMID 16682971, PMID 16141072